Vitamin B2 metabolism in Homo sapiens
Subsystem of recon3d_qflux (kemplab/FBA-pipeline), a genome-scale metabolic model of Homo sapiens. It holds 9 reactions and 10 genes.

1. FAD Diphosphatase (FADDP), EC 3.6.1.9
   H2O + FAD => 2 H+ + Flavin Mononucleotide + AMP  (cytosol)
   Genes: (ENPP1) or (ENPP3)

2. Acid Phosphatase (FMN) (ACP1_FMN_), EC 3.1.3.2
   H2O + Flavin Mononucleotide => Orthophosphate + Riboflavin  (cytosol)
   Genes: (ACP6) or (ACP1) or (ACP5) or (ACP3)
   Note: INVALID ECO TERM: IFH

3. Riboflavin Kinase (RBFK), EC 2.7.1.26
   ATP + Riboflavin => H+ + ADP + Flavin Mononucleotide  (cytosol)
   Genes: RFK

4. FMN Adenylyltransferase (FMNAT), EC 2.7.7.2
   H+ + ATP + Flavin Mononucleotide => Diphosphate + FAD  (cytosol)
   Genes: FLAD1

5. RE3347C, EC 1.5.1.29
   H+ + NADH + FAD <=> NAD+ + FADH2  (cytosol)

6. FAD Diphosphatase (FADDPle), EC 3.6.1.18, 3.6.1.9
   H2O + FAD => 2 H+ + AMP + Flavin Mononucleotide  (extracellular space)
   Genes: ENPP1

7. Ferroxidase (FERO), EC 1.16.3.1
   Oxygen + 4 H+ + 4 Iron (Fe2+) => 2 H2O + 4 Iron (Fe3+)  (cytosol)
   Genes: HEPH

8. 5-Nucleotidase (dTMP) (NTD5_a), EC 3.1.3.35, 3.1.3.5, 3.1.3.89
   H2O + Nicotinamide Ribotide => Orthophosphate + N-Ribosylnicotinamide  (cytosol)
   Note: taken from RBC model

9. FADH2:NADP+ Oxidoreductase (HMR_6511), EC 1.5.1.30
   H+ + NADPH + FAD => NADP+ + FADH2  (cytosol)
   Genes: BLVRB

Genes: ACP6, ACP1, ACP5, ACP3, ENPP1, ENPP3, HEPH, FLAD1, RFK, BLVRB